A KEGG organism pathway
Organism: Flavobacterium dauae (Prokaryotes > Bacteria > Bacteroidota > Flavobacterium)
The steps and any description are KEGG's general ones. This genome's genes are matched to them by orthology.

[Reaction sequence 1]
Step 1: Glycerone phosphate <=> D-Glyceraldehyde 3-phosphate. D-Glyceraldehyde 3-phosphate <=> Glycerone phosphate (R01015, EC 5.3.1.1). Catalysed by triosephosphate isomerase (TIM): tpiA (NU10_09725).
Step 2: D-Glyceraldehyde 3-phosphate <=> 3-Phospho-D-glyceroyl phosphate. D-Glyceraldehyde 3-phosphate + Orthophosphate + NAD+ <=> 3-Phospho-D-glyceroyl phosphate + NADH + H+ (R01061, EC 1.2.1.12). Catalysed by glyceraldehyde 3-phosphate dehydrogenase (phosphorylating): NU10_02980, gap (NU10_03840), gap (NU10_07450).
Step 3: 3-Phospho-D-glyceroyl phosphate <=> 3-Phospho-D-glycerate. ATP + 3-Phospho-D-glycerate <=> ADP + 3-Phospho-D-glyceroyl phosphate (R01512, EC 2.7.2.3). Catalysed by phosphoglycerate kinase: NU10_13570.
Step 4: 3-Phospho-D-glycerate <=> 2-Phospho-D-glycerate. 2-Phospho-D-glycerate <=> 3-Phospho-D-glycerate (R01518, EC 5.4.2.12). Catalysed by 2,3-bisphosphoglycerate-independent phosphoglycerate mutase: gpmI (NU10_02235).
Step 5: 2-Phospho-D-glycerate <=> Phosphoenolpyruvate. 2-Phospho-D-glycerate <=> Phosphoenolpyruvate + H2O (R00658, EC 4.2.1.11). Catalysed by enolase 1/2/3: eno (NU10_11050).
Step 6: Phosphoenolpyruvate => Pyruvate. ATP + Pyruvate <=> ADP + Phosphoenolpyruvate (R00200, EC 2.7.1.40). Catalysed by pyruvate kinase: pyk (NU10_01475).

[Reaction sequence 2]
Step 1: D-Fructose 6-phosphate + D-Glyceraldehyde 3-phosphate <=> D-Erythrose 4-phosphate + D-Xylulose 5-phosphate (R01067, EC 2.2.1.1). Catalysed by transketolase: NU10_08455, NU10_08465.
Step 2: D-Erythrose 4-phosphate + D-Fructose 6-phosphate <=> Sedoheptulose 7-phosphate + D-Glyceraldehyde 3-phosphate. Sedoheptulose 7-phosphate + D-Glyceraldehyde 3-phosphate <=> D-Erythrose 4-phosphate + D-Fructose 6-phosphate (R08575, EC 2.2.1.2). Catalysed by transaldolase: fsa (NU10_07745).
Step 3: Sedoheptulose 7-phosphate + D-Glyceraldehyde 3-phosphate <=> D-Ribose 5-phosphate + D-Xylulose 5-phosphate (R01641, EC 2.2.1.1). Catalysed by transketolase: NU10_08455, NU10_08465.
Step 4: D-Xylulose 5-phosphate <=> D-Ribulose 5-phosphate. D-Ribulose 5-phosphate <=> D-Xylulose 5-phosphate (R01529, EC 5.1.3.1). Catalysed by ribulose-phosphate 3-epimerase: rpe (NU10_00620).
Step 5: D-Ribulose 5-phosphate <=> D-Ribose 5-phosphate. D-Ribose 5-phosphate <=> D-Ribulose 5-phosphate (R01056, EC 5.3.1.6). Catalysed by ribose 5-phosphate isomerase B: rpiB (NU10_13505).

[Reaction sequence 3]
Step 1: Oxaloacetate + Acetyl-CoA => Citrate. Citrate + CoA <=> Acetyl-CoA + H2O + Oxaloacetate (R00351, EC 2.3.3.1). Catalysed by citrate synthase: NU10_11045.
Step 2: Citrate => Isocitrate. Citrate <=> cis-Aconitate + H2O (R01325, EC 4.2.1.3). Catalysed by aconitate hydratase: NU10_06160; aconitate hydratase 2 / 2-methylisocitrate dehydratase: NU10_06170. Then: Isocitrate <=> cis-Aconitate + H2O (R01900, EC 4.2.1.3). Catalysed by aconitate hydratase: NU10_06160; aconitate hydratase 2 / 2-methylisocitrate dehydratase: NU10_06170. Alternatively: Citrate <=> Isocitrate (R01324, EC 4.2.1.3). Catalysed by aconitate hydratase: NU10_06160; aconitate hydratase 2 / 2-methylisocitrate dehydratase: NU10_06170.
Step 3: Isocitrate => 2-Oxoglutarate. Isocitrate + NADP+ <=> Oxalosuccinate + NADPH + H+ (R01899, EC 1.1.1.42). Catalysed by isocitrate dehydrogenase: NU10_03250. Then: Oxalosuccinate <=> 2-Oxoglutarate + CO2 (R00268, EC 1.1.1.42). Catalysed by isocitrate dehydrogenase: NU10_03250. Alternatively: Isocitrate + NADP+ <=> 2-Oxoglutarate + CO2 + NADPH + H+ (R00267, EC 1.1.1.42). Catalysed by isocitrate dehydrogenase: NU10_03250.

[Reaction sequence 4 (genes listed for only part of it)]
Step 1: L-Aspartate => 4-Phospho-L-aspartate. ATP + L-Aspartate <=> ADP + 4-Phospho-L-aspartate (R00480, EC 2.7.2.4). Catalysed by aspartate kinase: NU10_12505; bifunctional aspartokinase / homoserine dehydrogenase 1: thrA (NU10_10200).
Step 2: 4-Phospho-L-aspartate => L-Aspartate 4-semialdehyde. L-Aspartate 4-semialdehyde + Orthophosphate + NADP+ <=> 4-Phospho-L-aspartate + NADPH + H+ (R02291, EC 1.2.1.11). Catalysed by aspartate-semialdehyde dehydrogenase: NU10_03325.
Step 3: L-Aspartate 4-semialdehyde => (2S,4S)-4-Hydroxy-2,3,4,5-tetrahydrodipicolinate. L-Aspartate 4-semialdehyde + Pyruvate <=> (2S,4S)-4-Hydroxy-2,3,4,5-tetrahydrodipicolinate + H2O (R10147, EC 4.3.3.7). Catalysed by 4-hydroxy-tetrahydrodipicolinate synthase: dapA (NU10_03140).
Step 4: (2S,4S)-4-Hydroxy-2,3,4,5-tetrahydrodipicolinate => 2,3,4,5-Tetrahydrodipicolinate. 2,3,4,5-Tetrahydrodipicolinate + NAD+ + H2O <=> (2S,4S)-4-Hydroxy-2,3,4,5-tetrahydrodipicolinate + NADH + H+ (R04198, EC 1.17.1.8). Catalysed by 4-hydroxy-tetrahydrodipicolinate reductase: dapB (NU10_03940). Alternatively: 2,3,4,5-Tetrahydrodipicolinate + NADP+ + H2O <=> (2S,4S)-4-Hydroxy-2,3,4,5-tetrahydrodipicolinate + NADPH + H+ (R04199, EC 1.17.1.8). Catalysed by 4-hydroxy-tetrahydrodipicolinate reductase: dapB.
Step 5: 2,3,4,5-Tetrahydrodipicolinate => N-Succinyl-2-L-amino-6-oxoheptanedioate. Succinyl-CoA + 2,3,4,5-Tetrahydrodipicolinate + H2O <=> CoA + N-Succinyl-2-L-amino-6-oxoheptanedioate (R04365, EC 2.3.1.117). Catalysed by 2,3,4,5-tetrahydropyridine-2,6-dicarboxylate N-succinyltransferase: NU10_05455.
Step 6: N-Succinyl-2-L-amino-6-oxoheptanedioate => N-Succinyl-LL-2,6-diaminoheptanedioate. N-Succinyl-LL-2,6-diaminoheptanedioate + 2-Oxoglutarate <=> N-Succinyl-2-L-amino-6-oxoheptanedioate + L-Glutamate (R04475, EC 2.6.1.17). Catalysed by acetylornithine/N-succinyldiaminopimelate aminotransferase: NU10_08620.
Step 7: N-Succinyl-LL-2,6-diaminoheptanedioate => LL-2,6-Diaminoheptanedioate. Reaction R02734. No gene is listed for this step.
Step 8: LL-2,6-Diaminoheptanedioate <=> meso-2,6-Diaminoheptanedioate (R02735, EC 5.1.1.7). Catalysed by diaminopimelate epimerase: dapF (NU10_02990).
Step 9: meso-2,6-Diaminoheptanedioate => L-Lysine. meso-2,6-Diaminoheptanedioate <=> L-Lysine + CO2 (R00451, EC 4.1.1.20). Catalysed by diaminopimelate decarboxylase: NU10_02355, lysA (NU10_07600).

[Reaction sequence 5 (genes listed for only part of it)]
Step 1: L-Aspartate => 4-Phospho-L-aspartate. Reaction R00480 (NU10_12505, thrA), as in step 1 of reaction sequence 4.
Step 2: 4-Phospho-L-aspartate => L-Aspartate 4-semialdehyde. Reaction R02291 (NU10_03325), as in step 2 of reaction sequence 4.
Step 3: L-Aspartate 4-semialdehyde => L-Homoserine. L-Homoserine + NAD+ <=> L-Aspartate 4-semialdehyde + NADH + H+ (R01773, EC 1.1.1.3). Catalysed by bifunctional aspartokinase / homoserine dehydrogenase 1: thrA. Alternatively: L-Homoserine + NADP+ <=> L-Aspartate 4-semialdehyde + NADPH + H+ (R01775, EC 1.1.1.3). Catalysed by bifunctional aspartokinase / homoserine dehydrogenase 1: thrA.
Step 4: L-Homoserine => O-Succinyl-L-homoserine. Reaction R01777. No gene is listed for this step.
Step 5: O-Succinyl-L-homoserine => L-Cystathionine. Reaction R03260. No gene is listed for this step.
Step 6: From the product of step 3: L-Homoserine => O-Phospho-L-homoserine. Reaction R01771. No gene is listed for this step.
Step 7: O-Phospho-L-homoserine => L-Cystathionine. Reaction R13363. No gene is listed for this step.
Step 8: L-Cystathionine => L-Homocysteine. L-Cystathionine + H2O <=> L-Homocysteine + Ammonia + Pyruvate (R01286, EC 4.4.1.13). Catalysed by cysteine-S-conjugate beta-lyase: NU10_00810.
Step 9: L-Homocysteine => L-Methionine. 5-Methyltetrahydrofolate + L-Homocysteine <=> Tetrahydrofolate + L-Methionine (R00946, EC 2.1.1.13). Catalysed by 5-methyltetrahydrofolate--homocysteine methyltransferase: metH (NU10_10210).

[Reaction sequence 6 (genes listed for only part of it)]
Step 1: Phosphoenolpyruvate + D-Erythrose 4-phosphate => 2-Dehydro-3-deoxy-D-arabino-heptonate 7-phosphate. Reaction R01826. No gene is listed for this step.
Step 2: 2-Dehydro-3-deoxy-D-arabino-heptonate 7-phosphate => 3-Dehydroquinate. 2-Dehydro-3-deoxy-D-arabino-heptonate 7-phosphate <=> 3-Dehydroquinate + Orthophosphate (R03083, EC 4.2.3.4). Catalysed by 3-dehydroquinate synthase: aroB (NU10_07105).
Step 3: 3-Dehydroquinate => 3-Dehydroshikimate. 3-Dehydroquinate <=> 3-Dehydroshikimate + H2O (R03084, EC 4.2.1.10). Catalysed by 3-dehydroquinate dehydratase II: aroQ (NU10_07335).
Step 4: 3-Dehydroshikimate => Shikimate. Reaction R02413. No gene is listed for this step.
Step 5: Shikimate => Shikimate 3-phosphate. ATP + Shikimate <=> ADP + Shikimate 3-phosphate (R02412, EC 2.7.1.71). Catalysed by shikimate kinase: NU10_08020.
Step 6: Shikimate 3-phosphate => 5-O-(1-Carboxyvinyl)-3-phosphoshikimate. Phosphoenolpyruvate + Shikimate 3-phosphate <=> Orthophosphate + 5-O-(1-Carboxyvinyl)-3-phosphoshikimate (R03460, EC 2.5.1.19). Catalysed by 3-phosphoshikimate 1-carboxyvinyltransferase: NU10_09140.
Step 7: 5-O-(1-Carboxyvinyl)-3-phosphoshikimate => Chorismate. 5-O-(1-Carboxyvinyl)-3-phosphoshikimate <=> Chorismate + Orthophosphate (R01714, EC 4.2.3.5). Catalysed by chorismate synthase: aroC (NU10_04590).

[Reaction sequence 7 (genes listed for only part of it)]
Step 1: 3-Phospho-D-glycerate <=> 3-Phosphonooxypyruvate. 3-Phospho-D-glycerate + NAD+ <=> 3-Phosphonooxypyruvate + NADH + H+ (R01513, EC 1.1.1.95). Catalysed by D-3-phosphoglycerate dehydrogenase / 2-oxoglutarate reductase: NU10_01280.
Step 2: 3-Phosphonooxypyruvate <=> O-Phospho-L-serine. O-Phospho-L-serine + 2-Oxoglutarate <=> 3-Phosphonooxypyruvate + L-Glutamate (R04173, EC 2.6.1.52). Catalysed by phosphoserine aminotransferase: serC (NU10_06810).
Step 3: O-Phospho-L-serine => L-Serine. Reaction R00582. No gene is listed for this step.

[Reaction sequence 8 (genes listed for only part of it)]
Step 1: D-Ribulose 5-phosphate + Formaldehyde <=> D-arabino-Hex-3-ulose 6-phosphate. Reaction R05338. No gene is listed for this step.
Step 2: D-arabino-Hex-3-ulose 6-phosphate <=> D-Fructose 6-phosphate. Reaction R05339. No gene is listed for this step.
Step 3: D-Fructose 6-phosphate <=> D-Fructose 1,6-bisphosphate. ATP + D-Fructose 6-phosphate <=> ADP + D-Fructose 1,6-bisphosphate (R00756, EC 2.7.1.11). Catalysed by 6-phosphofructokinase 1: pfkA (NU10_07445).
Step 4: D-Fructose 1,6-bisphosphate <=> D-Glyceraldehyde 3-phosphate. D-Fructose 1,6-bisphosphate <=> Glycerone phosphate + D-Glyceraldehyde 3-phosphate (R01068, EC 4.1.2.13). Catalysed by fructose-bisphosphate aldolase, class II: fbaA (NU10_09850).

[Further reactions]
  3-Methyl-2-oxobutanoic acid <=> L-Valine. L-Valine + 2-Oxoglutarate <=> 3-Methyl-2-oxobutanoic acid + L-Glutamate (R01214, EC 2.6.1.42). Catalysed by branched-chain amino acid aminotransferase: NU10_05520, NU10_09130.
  (S)-3-Methyl-2-oxopentanoic acid <=> L-Isoleucine. L-Isoleucine + 2-Oxoglutarate <=> (S)-3-Methyl-2-oxopentanoic acid + L-Glutamate (R02199, EC 2.6.1.42). Catalysed by branched-chain amino acid aminotransferase: NU10_05520, NU10_09130.
  N-Acetyl-L-glutamate 5-semialdehyde => N-Acetylornithine. N-Acetylornithine + 2-Oxoglutarate <=> N-Acetyl-L-glutamate 5-semialdehyde + L-Glutamate (R02283, EC 2.6.1.11). Catalysed by acetylornithine/N-succinyldiaminopimelate aminotransferase: NU10_08620.
  L-Methionine => S-Adenosyl-L-methionine. Orthophosphate + Diphosphate + S-Adenosyl-L-methionine <=> ATP + L-Methionine + H2O (R00177, EC 2.5.1.6). Catalysed by S-adenosylmethionine synthetase: metK (NU10_05435).
  Chorismate => Anthranilate. Chorismate + Ammonia <=> Anthranilate + Pyruvate + H2O (R00985, EC 4.1.3.27). Catalysed by anthranilate synthase component II: NU10_07590.
  Chorismate => Anthranilate. Chorismate + L-Glutamine <=> Anthranilate + Pyruvate + L-Glutamate (R00986, EC 4.1.3.27). Catalysed by anthranilate synthase component II: NU10_07590.
  Chorismate <=> Prephenate (R01715, EC 5.4.99.5). Catalysed by chorismate mutase: NU10_09165.
  Phenylpyruvate => L-Phenylalanine. L-Phenylalanine + 2-Oxoglutarate <=> Phenylpyruvate + L-Glutamate (R00694, EC 2.6.1.1). Catalysed by aspartate aminotransferase: NU10_05195, NU10_06290.
  3-(4-Hydroxyphenyl)pyruvate => L-Tyrosine. L-Tyrosine + 2-Oxoglutarate <=> 3-(4-Hydroxyphenyl)pyruvate + L-Glutamate (R00734, EC 2.6.1.1). Catalysed by aspartate aminotransferase: NU10_05195, NU10_06290.
  L-Serine + L-Homocysteine => L-Cystathionine. L-Serine + L-Homocysteine <=> L-Cystathionine + H2O (R01290, EC 4.2.1.22). Catalysed by cystathionine beta-synthase: NU10_04905, NU10_12275.
  D-Ribose 5-phosphate => 5-Phospho-alpha-D-ribose 1-diphosphate. ATP + D-Ribose 5-phosphate <=> AMP + 5-Phospho-alpha-D-ribose 1-diphosphate (R01049, EC 2.7.6.1). Catalysed by ribose-phosphate pyrophosphokinase: NU10_01505.
  L-Aspartate <=> Oxaloacetate. L-Aspartate + 2-Oxoglutarate <=> Oxaloacetate + L-Glutamate (R00355, EC 2.6.1.1). Catalysed by aspartate aminotransferase: NU10_05195, NU10_06290.
  L-Glutamate => L-Glutamine. ATP + L-Glutamate + Ammonia <=> ADP + Orthophosphate + L-Glutamine (R00253, EC 6.3.1.2). Catalysed by glutamine synthetase: NU10_06025.
  Glycine <=> L-Serine. 5,10-Methylenetetrahydrofolate + Glycine + H2O <=> Tetrahydrofolate + L-Serine (R00945, EC 2.1.2.1). Catalysed by glycine hydroxymethyltransferase: glyA (NU10_06190).
  L-Serine => Pyruvate. L-Serine <=> Pyruvate + Ammonia (R00220, EC 4.3.1.17). Catalysed by L-serine dehydratase: NU10_08010.
  L-Phenylalanine => L-Tyrosine. Tetrahydrobiopterin + L-Phenylalanine + Oxygen <=> Dihydrobiopterin + L-Tyrosine + H2O (R01795, EC 1.14.16.1). Catalysed by phenylalanine-4-hydroxylase: NU10_02255.
  L-Leucine <=> 4-Methyl-2-oxopentanoate. L-Leucine + 2-Oxoglutarate <=> 4-Methyl-2-oxopentanoate + L-Glutamate (R01090, EC 2.6.1.42). Catalysed by branched-chain amino acid aminotransferase: NU10_05520, NU10_09130.

The pathway described above: Biosynthesis of amino acids - Flavobacterium dauae
KEGG pathway fda01230
Class: Pathway map

[Modules complete in this genome]
  Citrate cycle, first carbon oxidation, oxaloacetate => 2-oxoglutarate (M00010)
  Glycolysis, core module involving three-carbon compounds (M00002)
  PRPP biosynthesis, ribose-5P => PRPP (M00005)
  Pentose phosphate pathway, non-oxidative phase, fructose-6P => ribose-5P (M00007)
